Cardiolipin Biosynthesis CL(i-15:0/i-15:0/i-15:0/22:0) (SMP0566650)

Organism: Bos taurus
Category: Metabolite Pathway / Metabolic
Propagated by homology from SMP0436285

Description
Cardiolipin (CL) is an important component of the inner mitochondrial membrane where it constitutes about 20% of the total lipid composition. It is essential for the optimal function of numerous enzymes that are involved in mitochondrial energy metabolism (Wikipedia). Cardiolipin biosynthesis occurs mainly in the mitochondria, but there also exists an alternative synthesis route for CDP-diacylglycerol that takes place in the endoplasmic reticulum. This second route may supplement this pathway. All membrane-localized enzymes are coloured dark green in the image. First, dihydroxyacetone phosphate (or glycerone phosphate) from glycolysis is used by the cytosolic enzyme glycerol-3-phosphate dehydrogenase [NAD(+)] to synthesize sn-glycerol 3-phosphate. Second, the mitochondrial outer membrane enzyme glycerol-3-phosphate acyltransferase esterifies an acyl-group to the sn-1 position of sn-glycerol 3-phosphate to form 1-acyl-sn-glycerol 3-phosphate (lysophosphatidic acid or LPA). Third, the enzyme 1-acyl-sn-glycerol-3-phosphate acyltransferase converts LPA into phosphatidic acid (PA or 1,2-diacyl-sn-glycerol 3-phosphate) by esterifying an acyl-group to the sn-2 position of the glycerol backbone. PA is then transferred to the inner mitochondrial membrane to continue cardiolipin synthesis. Fourth, magnesium-dependent phosphatidate cytidylyltransferase catalyzes the conversion of PA into CDP-diacylglycerol. Fifth, CDP-diacylglycerol--glycerol-3-phosphate 3-phosphatidyltransferase synthesizes phosphatidylglycerophosphate (PGP). Sixth, phosphatidylglycerophosphatase and protein-tyrosine phosphatase dephosphorylates PGP to form phosphatidylglycerol (PG). Last, cardiolipin synthase catalyzes the synthesis of cardiolipin by transferring a phosphatidyl group from a second CDP-diacylglycerol to PG. It requires a divalent metal cation cofactor.

Proteins
Glycerol-3-phosphate dehydrogenase [NAD(+)], cytoplasmic (GPD1, Q5EA88); Glycerol-3-phosphate dehydrogenase [NAD(+)], cytoplasmic (GPD1, Q2HJE6); Phosphatidate cytidylyltransferase 2 (CDS2, A0JNC1); CDP-diacylglycerol--glycerol-3-phosphate 3-phosphatidyltransferase, mitochondrial (PGS1, Q2KJ28); Glycerol-3-phosphate acyltransferase; 1-Acyl-sn-glycerol-3-phosphate acyltransferase epsilon; Phosphatidylglycerophosphatase and protein-tyrosine phosphatase 1; Cardiolipin synthase

Genes in the diagram
GPAM, AGPAT4, PTPMT1, CRLS1

Metabolites
CDP-DG(i-15:0/i-15:0); Coenzyme A; Cytidine monophosphate; Cytidine triphosphate; Dihydroxyacetone phosphate; Glycerol 3-phosphate; Hydrogen Ion; Isopentadecanoyl-CoA; LysoPA(i-15:0/0:0); NAD; NADH; PA(i-15:0/i-15:0); PG(16:0/16:0); Phosphate; Pyrophosphate; Water

Reactions among these elements
1. Dihydroxyacetone phosphate + NADH => Glycerol 3-phosphate + NAD; catalysed by Glycerol-3-phosphate dehydrogenase [NAD(+)], cytoplasmic (GPD1)
2. Isopentadecanoyl-CoA + Glycerol 3-phosphate => Coenzyme A + LysoPA(i-15:0/0:0); catalysed by Glycerol-3-phosphate acyltransferase

References
PMID 16305752, PMID 16276094, PMID 19393038